Pathway: Metabolic pathways - Phytohabitans suffuscus (part 9 of 10)
KEGG pathway psuu01100
Organism: Phytohabitans suffuscus (Prokaryotes > Bacteria > Actinomycetota > Phytohabitans)
The steps and any description are KEGG's general ones. This genome's genes are matched to them by orthology.

[Further reactions]
* N(omega)-Hydroxyarginine <=> Nitric oxide. 2 N(omega)-Hydroxyarginine + Reduced flavodoxin + 2 Oxygen <=> 2 L-Citrulline + 2 Nitric oxide + Oxidized flavodoxin + 2 H2O (R11713, EC 1.14.14.47). Catalysed by nitric-oxide synthase, bacterial: nos (Psuf_019840).
* 4-Guanidinobutanamide <=> 4-Guanidinobutanoate. 4-Guanidinobutanamide + H2O <=> 4-Guanidinobutanoate + Ammonia (R03180, EC 3.5.1.4). Catalysed by amidase: Psuf_004120, Psuf_015250, amiB2, Psuf_046500, Psuf_069510, Psuf_069520.
* D-Arginine <=> 5-Guanidino-2-oxopentanoate. D-Arginine + H2O + Oxygen <=> 5-Guanidino-2-oxopentanoate + Ammonia + Hydrogen peroxide (R02923, EC 1.4.3.3). Catalysed by D-amino-acid oxidase: Psuf_006270, Psuf_039050.
* L-Arginine <=> N(omega)-Hydroxyarginine. 2 L-Arginine + 2 Reduced flavodoxin + 2 Oxygen <=> 2 N(omega)-Hydroxyarginine + 2 Oxidized flavodoxin + 2 H2O (R11712, EC 1.14.14.47). Catalysed by nitric-oxide synthase, bacterial: nos.
* L-Citrulline <=> L-Arginine. 2 L-Arginine + 3 Reduced flavodoxin + 4 Oxygen <=> 2 L-Citrulline + 2 Nitric oxide + 3 Oxidized flavodoxin + 4 H2O (R11711, EC 1.14.14.47). Catalysed by nitric-oxide synthase, bacterial: nos.
* Indole <=> L-Tryptophan. L-Serine + Indole <=> L-Tryptophan + H2O (R00674, EC 4.2.1.20). Catalysed by tryptophan synthase alpha chain: trpA; tryptophan synthase beta chain: trpB.
* Pyridoxal phosphate <=> Pyridoxamine phosphate. Pyridoxamine phosphate + H2O + Oxygen <=> Pyridoxal phosphate + Ammonia + Hydrogen peroxide (R00277, EC 1.4.3.5). Catalysed by pyridoxamine 5'-phosphate oxidase: pdxH.
* D-Gluconic acid <=> D-Glucono-1,5-lactone. D-Glucono-1,5-lactone + H2O <=> D-Gluconic acid (R01519, EC 3.1.1.17). Catalysed by gluconolactonase: Psuf_085360.
* D-Gluconic acid <=> 6-Phospho-D-gluconate. ATP + D-Gluconic acid <=> ADP + 6-Phospho-D-gluconate (R01737, EC 2.7.1.12). Catalysed by gluconokinase: Psuf_006090.
* 2-Dehydro-3-deoxy-D-gluconate <=> (4S)-4,6-Dihydroxy-2,5-dioxohexanoate. 2-Dehydro-3-deoxy-D-gluconate + NAD+ <=> (4S)-4,6-Dihydroxy-2,5-dioxohexanoate + NADH + H+ (R01542, EC 1.1.1.127). Catalysed by 2-dehydro-3-deoxy-D-gluconate 5-dehydrogenase: kduD_1 (Psuf_005700).
* O-Phospho-L-serine <=> L-Cysteine. O-Phospho-L-serine + Hydrogen sulfide <=> L-Cysteine + Orthophosphate (R07274, EC 2.5.1.47). Catalysed by cysteine synthase: cysK, Psuf_042690.
* Tryptamine <=> Indole-3-acetaldehyde. Tryptamine + H2O + Oxygen <=> Indole-3-acetaldehyde + Ammonia + Hydrogen peroxide (R02173, EC 1.4.3.4). Catalysed by monoamine oxidase: Psuf_009390.
* Androstenedione <=> Androsta-1,4-diene-3,17-dione. Androstenedione + Acceptor <=> Androsta-1,4-diene-3,17-dione + Reduced acceptor (R09884, EC 1.3.99.4). Catalysed by 3-oxosteroid 1-dehydrogenase: Psuf_010640, Psuf_060860.
* 3-Hydroxy-9,10-secoandrosta-1,3,5(10)-triene-9,17-dione <=> 3,4-Dihydroxy-9,10-secoandrosta-1,3,5(10)-triene-9,17-dione. 3-Hydroxy-9,10-secoandrosta-1,3,5(10)-triene-9,17-dione + Reduced FMN + Oxygen <=> 3,4-Dihydroxy-9,10-secoandrosta-1,3,5(10)-triene-9,17-dione + FMN + H2O (R09819, EC 1.14.14.12). Catalysed by 3-hydroxy-9,10-secoandrosta-1,3,5(10)-triene-9,17-dione monooxygenase: Psuf_070330.
* 3-[(3aS,4S,7aS)-7a-Methyl-1,5-dioxo-octahydro-1H-inden-4-yl]propanoate <=> 3-[(3aS,4S,7aS)-7a-Methyl-1,5-dioxo-octahydro-1H-inden-4-yl]propanoyl-CoA. ATP + 3-[(3aS,4S,7aS)-7a-Methyl-1,5-dioxo-octahydro-1H-inden-4-yl]propanoate + CoA <=> AMP + Diphosphate + 3-[(3aS,4S,7aS)-7a-Methyl-1,5-dioxo-octahydro-1H-inden-4-yl]propanoyl-CoA (R10769, EC 6.2.1.41). Catalysed by HIP---CoA ligase: Psuf_059150, Psuf_059160.
* Thymine <=> Thymidine. Thymidine + Orthophosphate <=> Thymine + 2-Deoxy-D-ribose 1-phosphate (R01570, EC 2.4.2.4). Catalysed by thymidine phosphorylase: deoA (Psuf_026070).
* dTTP <=> dTMP. dTTP + H2O <=> dTMP + Diphosphate (R11323, EC 3.6.1.-). Catalysed by nucleoside triphosphate pyrophosphatase: Psuf_025530.
* Thymidine <=> dTMP. dTMP + H2O <=> Thymidine + Orthophosphate (R01569, EC 3.1.3.5). Catalysed by 5'-nucleotidase: Psuf_041700; 5'-nucleotidase: Psuf_006780; 5'/3'-nucleotidase: surE.
* Toluene <=> o-Cresol. Toluene + Oxygen + NADH + H+ <=> o-Cresol + NAD+ + H2O (R03560, EC 1.14.13.243). Catalysed by phenol/toluene 2-monooxygenase (NADH) P3/A3: mphN; phenol/toluene 2-monooxygenase (NADH) P1/A1: mphL; phenol/toluene 2-monooxygenase (NADH) P2/A2: Psuf_068240; phenol/toluene 2-monooxygenase (NADH) P5/A5: mphP.
* o-Cresol <=> 2,3-Dihydroxytoluene. o-Cresol + Oxygen + NADH + H+ <=> 2,3-Dihydroxytoluene + NAD+ + H2O (R03608, EC 1.14.13.243). Catalysed by phenol/toluene 2-monooxygenase (NADH) P3/A3: mphN; phenol/toluene 2-monooxygenase (NADH) P1/A1: mphL; phenol/toluene 2-monooxygenase (NADH) P2/A2: Psuf_068240; phenol/toluene 2-monooxygenase (NADH) P5/A5: mphP.
* 7,8-Diaminononanoate <=> 8-Amino-7-(carboxyamino)nonanoate. 7,8-Diaminononanoate + CO2 <=> 8-Amino-7-(carboxyamino)nonanoate (R12933, EC 6.3.3.3). Catalysed by dethiobiotin synthetase: bioD.
* 3-Hydroxypimeloyl-CoA <=> 3-Oxopimeloyl-CoA. 3-Hydroxypimeloyl-CoA + NAD+ <=> 3-Oxopimeloyl-CoA + NADH + H+ (R05305, EC 1.1.1.35). Catalysed by 3-hydroxyacyl-CoA dehydrogenase / enoyl-CoA hydratase / 3-hydroxybutyryl-CoA epimerase: Psuf_001520.
* 3-Oxopimeloyl-CoA <=> Glutaryl-CoA. 3-Oxopimeloyl-CoA + CoA <=> Glutaryl-CoA + Acetyl-CoA (R05586, EC 2.3.1.16). Catalysed by acetyl-CoA acyltransferase: atoB_2, Psuf_010940, fadA_1, fadA_2, fadA_3.
* Biotin <=> Biotinyl-5'-AMP. ATP + Biotin <=> Diphosphate + Biotinyl-5'-AMP (R01074, EC 6.3.4.15). Catalysed by BirA family transcriptional regulator, biotin operon repressor / biotin---[acetyl-CoA-carboxylase] ligase: Psuf_025330.
* Biotinyl-5'-AMP <=> Holo-[carboxylase]. Biotinyl-5'-AMP + Apo-[carboxylase] <=> AMP + Holo-[carboxylase] (R05145, EC 6.3.4.15). Catalysed by BirA family transcriptional regulator, biotin operon repressor / biotin---[acetyl-CoA-carboxylase] ligase: Psuf_025330.
* (S)-Allantoin <=> (R)(-)-Allantoin (R03925, EC 5.1.99.3). Catalysed by allantoin racemase: Psuf_015330, Psuf_015340, Psuf_072180.
* Urea-1-carboxylate <=> CO2. Urea-1-carboxylate + H2O <=> 2 CO2 + 2 Ammonia (R00005, EC 3.5.1.54). Catalysed by allophanate hydrolase: Psuf_074850.
* Urea <=> HCO3-. Urea + 2 H2O <=> HCO3- + 2 Ammonia (R13420, EC 3.5.1.5). Catalysed by urease subunit alpha: ureC (Psuf_063470); urease subunit beta: ureB (Psuf_063480); urease subunit gamma: ureA (Psuf_063490).
* HCO3- <=> CO2. HCO3- + H+ <=> CO2 + H2O (R10092, EC 4.2.1.1). Catalysed by carbonic anhydrase: Psuf_079320.
* (S)-Ureidoglycine <=> Glycine. (S)-Ureidoglycine + Glyoxylate <=> Glycine + Oxalureate (R10908, EC 2.6.1.112). Catalysed by (S)-ureidoglycine---glyoxylate transaminase: Psuf_015240.
* Starch <=> Dextrin. Starch <=> Dextrin + Maltose (R02112, EC 3.2.1.1). Catalysed by alpha-amylase: Psuf_006150, Psuf_086140.
* Maltodextrin <=> Maltose. Maltodextrin + H2O <=> Maltose (R11262, EC 3.2.1.1). Catalysed by alpha-amylase: Psuf_006150, Psuf_086140.
* Maltose <=> D-Glucose. Maltose + H2O <=> 2 D-Glucose (R00028, EC 3.2.1.20). Catalysed by alpha-glucosidase: Psuf_015070, malZ, Psuf_045610, Psuf_092590, Psuf_092600.
* S-Adenosyl-L-homocysteine <=> S-Inosyl-L-homocysteine. S-Adenosyl-L-homocysteine + H2O <=> S-Inosyl-L-homocysteine + Ammonia (R00193, EC 3.5.4.28). Catalysed by 5-methylthioadenosine/S-adenosylhomocysteine deaminase: Psuf_022740.
* 4a-Hydroxytetrahydrobiopterin <=> Dihydrobiopterin. 4a-Hydroxytetrahydrobiopterin <=> Dihydrobiopterin + H2O (R04734, EC 4.2.1.96). Catalysed by 4a-hydroxytetrahydrobiopterin dehydratase: Psuf_024880, phhB (Psuf_044430).
* Naringenin 7-O-beta-D-glucoside <=> Naringin. Naringin + H2O <=> Naringenin 7-O-beta-D-glucoside + beta-L-Rhamnose (R13064, EC 3.2.1.40). Catalysed by alpha-L-rhamnosidase: Psuf_011090.
* Naringenin <=> Naringenin 7-O-beta-D-glucoside. Naringenin 7-O-beta-D-glucoside + H2O <=> Naringenin + beta-D-Glucose (R13081, EC 3.2.1.21). Catalysed by beta-glucosidase: Psuf_017290, Psuf_017300, Psuf_053520, Psuf_057620, Psuf_060620, Psuf_084600, Psuf_084900, Psuf_086010, Psuf_086020; beta-glucosidase: Psuf_006010, Psuf_014410, Psuf_027870, Psuf_052680, Psuf_075630, Psuf_086920.
* Tyramine <=> 4-Hydroxyphenylacetaldehyde. Tyramine + H2O + Oxygen <=> 4-Hydroxyphenylacetaldehyde + Ammonia + Hydrogen peroxide (R02382, EC 1.4.3.21, 1.4.3.4). Catalysed by monoamine oxidase: Psuf_009390; primary-amine oxidase: Psuf_004010, Psuf_055110.
* 1,3-Diaminopropane <=> 3-Aminopropanal. 1,3-Diaminopropane + Oxygen + H2O <=> 3-Aminopropanal + Ammonia + Hydrogen peroxide (R03139, EC 1.4.3.21). Catalysed by primary-amine oxidase: Psuf_004010, Psuf_055110.
* (S)-4-Hydroxymandelonitrile <=> Dhurrin. Dhurrin + H2O <=> (S)-4-Hydroxymandelonitrile + beta-D-Glucose (R10035, EC 3.2.1.21). Catalysed by beta-glucosidase: Psuf_017290, Psuf_017300, Psuf_053520, Psuf_057620, Psuf_060620, Psuf_084600, Psuf_084900, Psuf_086010, Psuf_086020; beta-glucosidase: Psuf_006010, Psuf_014410, Psuf_027870, Psuf_052680, Psuf_075630, Psuf_086920.
* Sphinganine 1-phosphate <=> Ethanolamine phosphate. Sphinganine 1-phosphate <=> Ethanolamine phosphate + Hexadecanal (R02464, EC 4.1.2.27). Catalysed by sphinganine-1-phosphate aldolase: Psuf_039840.
* N-Acylsphingosine <=> Glucosylceramide. Glucosylceramide + H2O <=> D-Glucose + N-Acylsphingosine (R01498, EC 3.2.1.45). Catalysed by glucosylceramidase: srfJ (Psuf_055980).
* Reduced FMN <=> FMN. Reduced FMN + NADP+ <=> FMN + NADPH + H+ (R05706, EC 1.5.1.38). Catalysed by FMN reductase: Psuf_010550, Psuf_056630, Psuf_089720.
* Reduced FMN <=> Dimethylbenzimidazole. Reduced FMN + Oxygen <=> Dimethylbenzimidazole + D-Erythrose 4-phosphate + H2O (R09083, EC 1.13.11.79). Catalysed by 5,6-dimethylbenzimidazole synthase: Psuf_061640.
* Reduced FMN <=> Prenylated FMNH2. Dimethylallyl phosphate + Reduced FMN <=> Prenylated FMNH2 + Orthophosphate (R11225, EC 2.5.1.129). Catalysed by flavin prenyltransferase: ubiX.
* L-Ribulose 5-phosphate <=> L-Ribulose. ATP + L-Ribulose <=> ADP + L-Ribulose 5-phosphate (R02439, EC 2.7.1.16). Catalysed by L-ribulokinase: araB.
* Formaldehyde <=> Formate. Formaldehyde + NAD+ + H2O <=> Formate + NADH + H+ (R00604, EC 1.2.1.46). Catalysed by glutathione-independent formaldehyde dehydrogenase: Psuf_093330.
* S-(Hydroxymethyl)glutathione <=> S-Formylglutathione. S-(Hydroxymethyl)glutathione + NAD+ <=> S-Formylglutathione + NADH + H+ (R06983, EC 1.1.1.284). Catalysed by S-(hydroxymethyl)glutathione dehydrogenase / alcohol dehydrogenase: Psuf_012150.
* D-Galactaro-1,4-lactone <=> 5-Dehydro-4-deoxy-D-glucarate (R10847, EC 5.5.1.27). Catalysed by D-galactarolactone cycloisomerase: Psuf_090430.
* dTDP-3-amino-2,3,6-trideoxy-4-keto-D-glucose <=> dTDP-3-amino-2,3,6-trideoxy-C-methyl-D-erythro-hexopyranos-4-ulose. dTDP-3-amino-2,3,6-trideoxy-4-keto-D-glucose + S-Adenosyl-L-methionine <=> dTDP-3-amino-2,3,6-trideoxy-C-methyl-D-erythro-hexopyranos-4-ulose + S-Adenosyl-L-homocysteine (R06627). Catalysed by methylation protein EvaC: Psuf_058300.
* Ureidoacrylate <=> Aminoacrylate. Ureidoacrylate + H2O <=> Aminoacrylate + Carbamate (R09980, EC 3.5.1.110). Catalysed by ureidoacrylate peracid hydrolase: Psuf_080190.
* Dopamine <=> 3,4-Dihydroxyphenylacetaldehyde. Dopamine + H2O + Oxygen <=> 3,4-Dihydroxyphenylacetaldehyde + Ammonia + Hydrogen peroxide (R04300, EC 1.4.3.21, 1.4.3.4). Catalysed by monoamine oxidase: Psuf_009390; primary-amine oxidase: Psuf_004010, Psuf_055110.
* 3-Methoxytyramine <=> 3-Methoxy-4-hydroxyphenylacetaldehyde. 3-Methoxytyramine + H2O + Oxygen <=> 3-Methoxy-4-hydroxyphenylacetaldehyde + Hydrogen peroxide + Ammonia (R04890, EC 1.4.3.4). Catalysed by monoamine oxidase: Psuf_009390.
* 5-Oxoproline <=> L-Glutamate. ATP + 5-Oxoproline + 2 H2O <=> ADP + Orthophosphate + L-Glutamate (R00251, EC 3.5.2.9). Catalysed by 5-oxoprolinase (ATP-hydrolysing) subunit A: Psuf_031410.
* Propanoate <=> Propanoyl-CoA. ATP + Propanoate + CoA <=> ADP + Orthophosphate + Propanoyl-CoA (R00920, EC 6.2.1.13). Catalysed by acetate---CoA ligase (ADP-forming): Psuf_003750.
* Propanoate <=> Propanoyl-CoA. ATP + Propanoate + CoA <=> AMP + Diphosphate + Propanoyl-CoA (R00925, EC 6.2.1.1). Catalysed by acetyl-CoA synthetase: acsA.
* Propanoate <=> Propanoyl phosphate. ATP + Propanoate <=> ADP + Propanoyl phosphate (R01353, EC 2.7.2.1). Catalysed by acetate kinase: ackA.
* D-Tagatose 6-phosphate <=> D-Tagatose 1,6-bisphosphate. D-Tagatose 6-phosphate + ATP <=> D-Tagatose 1,6-bisphosphate + ADP (R03236, EC 2.7.1.11). Catalysed by ATP-dependent phosphofructokinase / diphosphate-dependent phosphofructokinase: pfkA1.
* myo-Inositol 4-phosphate <=> myo-Inositol. myo-Inositol 4-phosphate + H2O <=> myo-Inositol + Orthophosphate (R01186, EC 3.1.3.25). Catalysed by myo-inositol-1(or 4)-monophosphatase: suhB.
* Glycerone <=> Glycerone phosphate. Phosphoenolpyruvate + Glycerone <=> Pyruvate + Glycerone phosphate (R01012, EC 2.7.1.121). Catalysed by phosphoenolpyruvate---glycerone phosphotransferase subunit DhaK: dhaK_1 (Psuf_057530), dhaK_2 (Psuf_061180); phosphoenolpyruvate---glycerone phosphotransferase subunit DhaL: Psuf_057520, Psuf_061190; phosphoenolpyruvate---glycerone phosphotransferase subunit DhaM: Psuf_057550.
* 4-Aminobutyraldehyde <=> 4-Aminobutanoate. 4-Aminobutyraldehyde + NADP+ + H2O <=> 4-Aminobutanoate + NADPH + H+ (R01986, EC 1.2.1.3). Catalysed by aldehyde dehydrogenase (NAD+): Psuf_004050, Psuf_023670, Psuf_025850.
* 4-Aminobutyraldehyde <=> 4-Aminobutanoate. 4-Aminobutyraldehyde + NAD+ + H2O <=> 4-Aminobutanoate + NADH + H+ (R02549, EC 1.2.1.3). Catalysed by aldehyde dehydrogenase (NAD+): Psuf_004050, Psuf_023670, Psuf_025850.
* N-Methylputrescine <=> 1-Methylpyrrolinium. N-Methylputrescine + Oxygen + H+ <=> 1-Methylpyrrolinium + Hydrogen peroxide + Ammonia (R04027, EC 1.4.3.21). Catalysed by primary-amine oxidase: Psuf_004010, Psuf_055110.
* L-Noradrenaline <=> 3,4-Dihydroxymandelaldehyde. L-Noradrenaline + H2O + Oxygen <=> 3,4-Dihydroxymandelaldehyde + Ammonia + Hydrogen peroxide (R02532, EC 1.4.3.4). Catalysed by monoamine oxidase: Psuf_009390.
* 3,4-Dihydroxymandelaldehyde <=> L-Adrenaline. L-Adrenaline + H2O + Oxygen <=> 3,4-Dihydroxymandelaldehyde + Methylamine + Hydrogen peroxide (R02919, EC 1.4.3.4). Catalysed by monoamine oxidase: Psuf_009390.
* L-Metanephrine <=> 3-Methoxy-4-hydroxyphenylglycolaldehyde. L-Metanephrine + H2O + Oxygen <=> 3-Methoxy-4-hydroxyphenylglycolaldehyde + Hydrogen peroxide + Methylamine (R04894, EC 1.4.3.4). Catalysed by monoamine oxidase: Psuf_009390.
* 3,4-Dihydroxymandelaldehyde <=> 3,4-Dihydroxyphenylethyleneglycol. 3,4-Dihydroxyphenylethyleneglycol + NAD+ <=> 3,4-Dihydroxymandelaldehyde + NADH + H+ (R04880, EC 1.1.1.1). Catalysed by S-(hydroxymethyl)glutathione dehydrogenase / alcohol dehydrogenase: Psuf_012150; alcohol dehydrogenase, propanol-preferring: Psuf_068470, Psuf_077100, Psuf_094090.
* L-Normetanephrine <=> 3-Methoxy-4-hydroxyphenylglycolaldehyde. L-Normetanephrine + H2O + Oxygen <=> 3-Methoxy-4-hydroxyphenylglycolaldehyde + Ammonia + Hydrogen peroxide (R04893, EC 1.4.3.4). Catalysed by monoamine oxidase: Psuf_009390.
* Creatinine <=> Creatine. Creatinine + H2O <=> Creatine (R01884, EC 3.5.2.10). Catalysed by creatinine amidohydrolase: Psuf_072680.
* N-Methylhydantoin <=> N-Carbamoylsarcosine. ATP + N-Methylhydantoin + 2 H2O <=> ADP + Orthophosphate + N-Carbamoylsarcosine (R03187, EC 3.5.2.14). Catalysed by N-methylhydantoinase A: Psuf_018330, Psuf_069240, Psuf_072290; N-methylhydantoinase B: hyuB (Psuf_018340), Psuf_069250, Psuf_082510.
* L-Glutamate 5-semialdehyde <=> L-Glutamate. L-Glutamate 5-semialdehyde + NAD+ + H2O <=> L-Glutamate + NADH + H+ (R00245, EC 1.2.1.88). Catalysed by 1-pyrroline-5-carboxylate dehydrogenase: putA_1.
* 3'-Phosphoadenylyl sulfate <=> Adenylyl sulfate. 3'-Phosphoadenylyl sulfate + H2O <=> Adenylyl sulfate + Orthophosphate (R00508, EC 3.1.3.7). Catalysed by 3'(2'), 5'-bisphosphate nucleotidase: Psuf_026310; bifunctional oligoribonuclease and PAP phosphatase NrnA: Psuf_050110.
* Parapyruvate <=> Pyruvate. Parapyruvate <=> 2 Pyruvate (R00008, EC 4.1.3.17). Catalysed by 4-hydroxy-4-methyl-2-oxoglutarate aldolase: Psuf_076020, Psuf_086370.
* D-Galactose <=> D-Tagatose (R13545, EC 5.3.1.4). Catalysed by L-arabinose isomerase: araA_1, araA_2.
* Arabinan <=> L-Arabinose. Arabinan + H2O <=> Arabinan + L-Arabinose (R01762, EC 3.2.1.55). Catalysed by alpha-L-arabinofuranosidase: Psuf_069880, Psuf_074570.
* Lactose <=> alpha-D-Glucose + D-Galactose. Lactose + H2O <=> alpha-D-Glucose + D-Galactose (R01678, EC 3.2.1.23). Catalysed by beta-galactosidase: lacZ (Psuf_075570).
* Raffinose <=> Sucrose. Raffinose + H2O <=> D-Galactose + Sucrose (R01103, EC 3.2.1.22). Catalysed by alpha-galactosidase: Psuf_000080, galA_1 (Psuf_075840), galA_2 (Psuf_078950), Psuf_080560.
* Melibiose <=> D-Glucose. Melibiose + H2O <=> D-Galactose + D-Glucose (R01101, EC 3.2.1.22). Catalysed by alpha-galactosidase: Psuf_000080, galA_1, galA_2, Psuf_080560.
* D-Gal alpha 1->6D-Gal alpha 1->6D-Glucose <=> D-Galactose. D-Gal alpha 1->6D-Gal alpha 1->6D-Glucose + H2O <=> D-Galactose + Melibiose (R05549, EC 3.2.1.22). Catalysed by alpha-galactosidase: Psuf_000080, galA_1, galA_2, Psuf_080560.
* Raffinose <=> Stachyose. Stachyose + H2O <=> Raffinose + D-Galactose (R03634, EC 3.2.1.22). Catalysed by alpha-galactosidase: Psuf_000080, galA_1, galA_2, Psuf_080560.
* sn-Glycerol 3-phosphate <=> Glycerol. sn-Glycerol 3-phosphate + H2O <=> Glycerol + Orthophosphate (R00841, EC 3.1.3.21). Catalysed by glycerol-1-phosphatase: Psuf_064760.
* sn-Glycerol 3-phosphate <=> Glycerone phosphate. sn-Glycerol 3-phosphate + NAD+ <=> Glycerone phosphate + NADH + H+ (R00842, EC 1.1.1.94). Catalysed by glycerol-3-phosphate dehydrogenase (NAD(P)+): gpsA (Psuf_048490).
* sn-Glycerol 3-phosphate <=> Glycerone phosphate. sn-Glycerol 3-phosphate + NADP+ <=> Glycerone phosphate + NADPH + H+ (R00844, EC 1.1.1.94). Catalysed by glycerol-3-phosphate dehydrogenase (NAD(P)+): gpsA.
* sn-Glycerol 3-phosphate <=> Glycerol. ATP + Glycerol <=> ADP + sn-Glycerol 3-phosphate (R00847, EC 2.7.1.30). Catalysed by glycerol kinase: glpK_1 (Psuf_035910), glpK_2 (Psuf_035940), Psuf_093610.
* sn-Glycerol 3-phosphate <=> Glycerone phosphate. sn-Glycerol 3-phosphate + FAD <=> Glycerone phosphate + FADH2 (R00848, EC 1.1.5.3). Catalysed by glycerol-3-phosphate dehydrogenase: Psuf_028440, Psuf_035950.
* Acylglycerone phosphate <=> O-Alkylglycerone phosphate. Acylglycerone phosphate + Long-chain alcohol <=> O-Alkylglycerone phosphate + Long-chain acid anion (R04311, EC 2.5.1.26). Catalysed by alkyldihydroxyacetonephosphate synthase: Psuf_084620.
* 1,2-Diacyl-sn-glycerol <=> Phosphatidate. ATP + 1,2-Diacyl-sn-glycerol <=> ADP + Phosphatidate (R02240, EC 2.7.1.107). Catalysed by diacylglycerol kinase (ATP): Psuf_057830, Psuf_087180.
* 1,2-Diacyl-sn-glycerol <=> 3-D-Glucosyl-1,2-diacylglycerol. UDP-glucose + 1,2-Diacyl-sn-glycerol <=> UDP + 3-D-Glucosyl-1,2-diacylglycerol (R02689, EC 2.4.1.315). Catalysed by processive 1,2-diacylglycerol beta-glucosyltransferase: Psuf_093110.
* 3-D-Glucosyl-1,2-diacylglycerol <=> Diglucosyldiacylglycerol. 3-D-Glucosyl-1,2-diacylglycerol + UDP-glucose <=> Diglucosyldiacylglycerol + UDP (R04377, EC 2.4.1.315). Catalysed by processive 1,2-diacylglycerol beta-glucosyltransferase: Psuf_093110.
* N-Acetyl-D-glucosamine 6-phosphate <=> D-Glucosamine 6-phosphate. N-Acetyl-D-glucosamine 6-phosphate + H2O <=> D-Glucosamine 6-phosphate + Acetate (R02059, EC 3.5.1.25). Catalysed by N-acetylglucosamine-6-phosphate deacetylase: nagA (Psuf_028700).
* N-Acetyl-D-glucosamine 6-phosphate <=> N-Acetylmuramic acid 6-phosphate. (R)-Lactate + N-Acetyl-D-glucosamine 6-phosphate <=> N-Acetylmuramic acid 6-phosphate + H2O (R08555, EC 4.2.1.126). Catalysed by N-acetylmuramic acid 6-phosphate etherase: murQ (Psuf_045760).
* cis-4-Hydroxy-D-proline <=> 1-Pyrroline-4-hydroxy-2-carboxylate. cis-4-Hydroxy-D-proline + Oxygen <=> 1-Pyrroline-4-hydroxy-2-carboxylate + Hydrogen peroxide (R04221, EC 1.4.3.3). Catalysed by D-amino-acid oxidase: Psuf_006270, Psuf_039050.
* Phytic acid <=> D-myo-Inositol 1,2,4,5,6-pentakisphosphate. Phytic acid + H2O <=> D-myo-Inositol 1,2,4,5,6-pentakisphosphate + Orthophosphate (R03371, EC 3.1.3.8). Catalysed by 3-phytase: Psuf_003410.
* Lactosylceramide <=> Globotriaosylceramide. H2O + Globotriaosylceramide <=> D-Galactose + Lactosylceramide (R05961, EC 3.2.1.22). Catalysed by alpha-galactosidase: Psuf_000080, galA_1, galA_2, Psuf_080560.
* Globotriaosylceramide <=> Globoside. H2O + Globoside <=> N-Acetyl-D-galactosamine + Globotriaosylceramide (R05963, EC 3.2.1.52). Catalysed by hexosaminidase: nagZ.
* GM3 <=> GM2. GM2 + H2O <=> GM3 + N-Acetyl-D-galactosamine (R06004, EC 3.2.1.52). Catalysed by hexosaminidase: nagZ.
* Pectate <=> 4-(4-Deoxy-alpha-D-gluc-4-enuronosyl)-D-galacturonate. Pectate <=> 4-(4-Deoxy-alpha-D-gluc-4-enuronosyl)-D-galacturonate + Pectate (R02361, EC 4.2.2.2). Catalysed by pectate lyase: Psuf_028780, Psuf_028790, Psuf_028800, pel (Psuf_028810), Psuf_035190, Psuf_048260, Psuf_048270, Psuf_051090, Psuf_055710, Psuf_078280; pectate lyase: Psuf_078150.
* CDP-diacylglycerol <=> Phosphatidylglycerophosphate. CDP-diacylglycerol + sn-Glycerol 3-phosphate <=> CMP + Phosphatidylglycerophosphate (R01801, EC 2.7.8.5). Catalysed by CDP-diacylglycerol---glycerol-3-phosphate 3-phosphatidyltransferase: pgsA_1 (Psuf_050600).
* CDP-diacylglycerol + Phosphatidylglycerol <=> Cardiolipin. Phosphatidylglycerol + CDP-diacylglycerol <=> Cardiolipin + CMP (R02030, EC 2.7.8.41). Catalysed by cardiolipin synthase (CMP-forming): Psuf_087700.
* D-Glucose 6-phosphate <=> D-Glucose. ATP + D-Glucose <=> ADP + D-Glucose 6-phosphate (R00299, EC 2.7.1.2). Catalysed by glucokinase: Psuf_012760, Psuf_028710, Psuf_065060, Psuf_092570.
* D-Glucose 6-phosphate <=> D-Fructose 6-phosphate (R00771, EC 5.3.1.9). Catalysed by glucose-6-phosphate isomerase: pgi, pgi2; glucose/mannose-6-phosphate isomerase: Psuf_023610.
* D-Glucose 6-phosphate <=> 1D-myo-Inositol 3-phosphate (R07324, EC 5.5.1.4). Catalysed by myo-inositol-1-phosphate synthase: Psuf_015730, Psuf_032640.
* D-Ornithine <=> 5-Amino-2-oxopentanoic acid. D-Ornithine + H2O + Oxygen <=> 5-Amino-2-oxopentanoic acid + Ammonia + Hydrogen peroxide (R02457, EC 1.4.3.3). Catalysed by D-amino-acid oxidase: Psuf_006270, Psuf_039050.
* Lactosylceramide <=> Glucosylceramide. Lactosylceramide + H2O <=> Glucosylceramide + D-Galactose (R03355, EC 3.2.1.23). Catalysed by beta-galactosidase: lacZ.
* Lactosylceramide sulfate <=> Gangliotriaosylceramide-II3 sulfate. Gangliotriaosylceramide-II3 sulfate + H2O <=> Lactosylceramide sulfate + N-Acetyl-D-galactosamine (R12963, EC 3.2.1.52). Catalysed by hexosaminidase: nagZ.
* Glutathione <=> Cys-Gly. Glutathione + H2O <=> Cys-Gly + L-Glutamate (R00494, EC 3.4.19.13). Catalysed by gamma-glutamyltranspeptidase / glutathione hydrolase: Psuf_004150, Psuf_029800, Psuf_039860, ggt (Psuf_065200).
* Cys-Gly <=> Glycine + L-Cysteine. Cys-Gly + H2O <=> L-Cysteine + Glycine (R00899, EC 3.4.11.1, 3.4.11.2). Catalysed by leucyl aminopeptidase: pepA (Psuf_013480), Psuf_027260; aminopeptidase N: Psuf_017890, pepN (Psuf_019330).
* Glutathione <=> (5-L-Glutamyl)-L-amino acid. Glutathione + L-Amino acid <=> Cys-Gly + (5-L-Glutamyl)-L-amino acid (R01262, EC 2.3.2.2). Catalysed by gamma-glutamyltranspeptidase / glutathione hydrolase: Psuf_004150, Psuf_029800, Psuf_039860, ggt.
* R-S-Glutathione <=> R-S-Cysteinylglycine. R-S-Glutathione + H2O <=> R-S-Cysteinylglycine + L-Glutamate (R03916, EC 2.3.2.2). Catalysed by gamma-glutamyltranspeptidase / glutathione hydrolase: Psuf_004150, Psuf_029800, Psuf_039860, ggt.
* R-S-Cysteinylglycine <=> S-Substituted L-cysteine. R-S-Cysteinylglycine + H2O <=> S-Substituted L-cysteine + Glycine (R04951, EC 3.4.11.1, 3.4.11.2). Catalysed by leucyl aminopeptidase: pepA, Psuf_027260; aminopeptidase N: Psuf_017890, pepN.
* Glutathione disulfide <=> Glutathione. Hydrogen peroxide + 2 Glutathione <=> Glutathione disulfide + 2 H2O (R00274, EC 1.11.1.9). Catalysed by glutathione peroxidase: Psuf_089950.
* L-Fucono-1,5-lactone <=> L-Fuconate. L-Fucono-1,5-lactone + H2O <=> L-Fuconate (R10689, EC 3.1.1.120). Catalysed by L-fucono-1,5-lactonase: Psuf_089280.
* (2S)-2,3-Dihydroxypropane-1-sulfonate <=> 2-Oxo-3-hydroxypropane-1-sulfonate. (2S)-2,3-Dihydroxypropane-1-sulfonate + NADP+ <=> 2-Oxo-3-hydroxypropane-1-sulfonate + NADPH + H+ (R13574, EC 1.1.1.-). Catalysed by (S)-2,3-Dihydroxypropane-1-sulfonate 2-dehydrogenase: kduD_2 (Psuf_039580).
* Nitroalkane <=> Nitrite. Ethylnitronate + Oxygen + Reduced FMN <=> Acetaldehyde + Nitrite + FMN + H2O (R00025, EC 1.13.12.16). Catalysed by nitronate monooxygenase: Psuf_010850.
* Peptide <=> L-Proline. Peptide + H2O <=> L-Proline + Peptide (R00135, EC 3.4.11.5). Catalysed by proline iminopeptidase: pip (Psuf_079310).
* 4-Carboxy-4-hydroxy-2-oxoadipate <=> Oxaloacetate. 4-Carboxy-4-hydroxy-2-oxoadipate <=> Oxaloacetate + Pyruvate (R00350, EC 4.1.3.17). Catalysed by 4-hydroxy-4-methyl-2-oxoglutarate aldolase: Psuf_076020, Psuf_086370.
* 4-Hydroxy-2-oxoglutarate <=> Glyoxylate. 4-Hydroxy-2-oxoglutarate <=> Pyruvate + Glyoxylate (R00470, EC 4.1.3.42). Catalysed by 2-dehydro-3-deoxyphosphogluconate aldolase / (4S)-4-hydroxy-2-oxoglutarate aldolase: Psuf_013750, Psuf_022630.
* L-Asparagine <=> L-Aspartate. L-Asparagine + H2O <=> L-Aspartate + Ammonia (R00485, EC 3.5.1.1). Catalysed by L-asparaginase: Psuf_008500, Psuf_068080, ansB (Psuf_074140).
* Formamide <=> Ammonia. Formamide + H2O <=> Formate + Ammonia (R00524, EC 3.5.1.49). Catalysed by formamidase: Psuf_054500.
* L-Asparagine <=> L-Aspartate. ATP + L-Aspartate + L-Glutamine + H2O <=> AMP + Diphosphate + L-Asparagine + L-Glutamate (R00578, EC 6.3.5.4). Catalysed by asparagine synthase (glutamine-hydrolysing): Psuf_007010.
* ITP <=> IMP. ITP + H2O <=> IMP + Diphosphate (R00720, EC 3.6.1.66). Catalysed by XTP/dITP diphosphohydrolase: Psuf_022410.
* ITP <=> IDP. ATP + IDP <=> ADP + ITP (R00722, EC 2.7.4.6). Catalysed by nucleoside-diphosphate kinase: ndk, Psuf_061830.
* Ethanol <=> Acetaldehyde. Ethanol + NAD+ <=> Acetaldehyde + NADH + H+ (R00754, EC 1.1.1.1). Catalysed by S-(hydroxymethyl)glutathione dehydrogenase / alcohol dehydrogenase: Psuf_012150; alcohol dehydrogenase, propanol-preferring: Psuf_068470, Psuf_077100, Psuf_094090.
* D-Sorbitol <=> D-Fructose. D-Sorbitol + NAD+ <=> D-Fructose + NADH + H+ (R00875, EC 1.1.1.14). Catalysed by L-iditol 2-dehydrogenase: Psuf_034920.
* Dolichyl phosphate D-mannose <=> GDP-mannose + Dolichyl phosphate. GDP-mannose + Dolichyl phosphate <=> GDP + Dolichyl phosphate D-mannose (R01009, EC 2.4.1.83). Catalysed by dolichol-phosphate mannosyltransferase: Psuf_043230, Psuf_046940, Psuf_064310.
* D-Ribose <=> D-Ribose 5-phosphate. ATP + D-Ribose <=> ADP + D-Ribose 5-phosphate (R01051, EC 2.7.1.15). Catalysed by ribokinase: Psuf_047320, rbsK_1 (Psuf_047410).
* ADP-ribose <=> D-Ribose 5-phosphate. ADP-ribose + H2O <=> AMP + D-Ribose 5-phosphate (R01054, EC 3.6.1.13, 3.6.1.-). Catalysed by ADP-ribose diphosphatase: Psuf_024060.
* Butanal <=> Butanoyl-CoA. Butanal + CoA + NAD+ <=> Butanoyl-CoA + NADH + H+ (R01172, EC 1.2.1.10). Catalysed by acetaldehyde dehydrogenase: Psuf_010700, mhpF.
* O-Acetyl-L-homoserine <=> L-Homocysteine. O-Acetyl-L-homoserine + Hydrogen sulfide <=> L-Homocysteine + Acetate (R01287, EC 2.5.1.49). Catalysed by O-acetylhomoserine (thiol)-lyase: Psuf_073940.
* Phenyllactate <=> Phenylpyruvate. Phenyllactate + NAD+ <=> Phenylpyruvate + NADH + H+ (R01370, EC 1.1.1.237). Catalysed by hydroxycarboxylate dehydrogenase B: Psuf_086470.
* Phenyllactate <=> Phenylpyruvate. Phenyllactate + NADP+ <=> Phenylpyruvate + NADPH + H+ (R01371, EC 1.1.1.237). Catalysed by hydroxycarboxylate dehydrogenase B: Psuf_086470.
* 1,4-beta-D-Xylan <=> D-Xylose. D-Xylose + 1,4-beta-D-Xylan <=> 1,4-beta-D-Xylan + H2O (R01433, EC 3.2.1.37). Catalysed by xylan 1,4-beta-xylosidase: Psuf_001560, xynB2 (Psuf_009350), Psuf_077570.
* 2-Dehydro-3-deoxy-D-xylonate <=> 2,5-Dioxopentanoate. 2-Dehydro-3-deoxy-D-xylonate <=> 2,5-Dioxopentanoate + H2O (R09186, EC 4.2.1.141). Catalysed by 2-dehydro-3-deoxy-D-arabinonate dehydratase: Psuf_084850.
* D-Xylose <=> D-Xylulose (R01432, EC 5.3.1.5). Catalysed by xylose isomerase: xylA, Psuf_093640.
* D-Xylose <=> Xylitol. Xylitol + Oxygen <=> D-Xylose + Hydrogen peroxide (R07152, EC 1.1.3.41). Catalysed by alditol oxidase: xyoA (Psuf_050580).
* Cob(I)alamin <=> Cobamide coenzyme. ATP + Cob(I)alamin <=> Triphosphate + Cobamide coenzyme (R01492, EC 2.5.1.17). Catalysed by cob(I)alamin adenosyltransferase: Psuf_019550; cob(I)alamin adenosyltransferase: cobO.
* Deoxycytidine <=> dCMP. dCMP + H2O <=> Deoxycytidine + Orthophosphate (R01664, EC 3.1.3.5). Catalysed by 5'-nucleotidase: Psuf_041700; 5'-nucleotidase: Psuf_006780; 5'/3'-nucleotidase: surE.
* Pyridoxal <=> Pyridoxine. Pyridoxine + NADP+ <=> Pyridoxal + NADPH + H+ (R01708, EC 1.1.1.65). Catalysed by pyridoxine 4-dehydrogenase: Psuf_002840, Psuf_081960.
* Pyridoxal <=> Pyridoxamine. Pyridoxamine + H2O + Oxygen <=> Pyridoxal + Ammonia + Hydrogen peroxide (R01710, EC 1.4.3.5). Catalysed by pyridoxamine 5'-phosphate oxidase: pdxH.
* Pyridoxal <=> Pyridoxine. Pyridoxine + Oxygen <=> Pyridoxal + Hydrogen peroxide (R01711, EC 1.4.3.5). Catalysed by pyridoxamine 5'-phosphate oxidase: pdxH.
* (R)-S-Lactoylglutathione <=> (R)-Lactate. (R)-S-Lactoylglutathione + H2O <=> Glutathione + (R)-Lactate (R01736, EC 3.1.2.6). Catalysed by hydroxyacylglutathione hydrolase: Psuf_059860, Psuf_063250.
* O-Acetyl-L-homoserine <=> L-Homoserine. Acetyl-CoA + L-Homoserine <=> CoA + O-Acetyl-L-homoserine (R01776, EC 2.3.1.31). Catalysed by homoserine O-acetyltransferase/O-succinyltransferase: metX.
* O-Acetyl-L-homoserine <=> L-Homocysteine. O-Acetyl-L-homoserine + Thiosulfate + Thioredoxin + H+ <=> L-Homocysteine + Sulfite + Thioredoxin disulfide + Acetate (R02026). Catalysed by cystathionine gamma-synthase: Psuf_024350; O-acetylhomoserine (thiol)-lyase: Psuf_073940.
* Imidazole-4-acetaldehyde <=> Imidazole-4-acetate. Imidazole-4-acetaldehyde + NAD+ + H2O <=> Imidazole-4-acetate + NADH + H+ (R04065, EC 1.2.1.3). Catalysed by aldehyde dehydrogenase (NAD+): Psuf_004050, Psuf_023670, Psuf_025850.
